Peptide metabolism in Homo sapiens (part 2 of 2)
Subsystem of blankName (saracardoso/Metabolic_Models), a genome-scale metabolic model of Homo sapiens. It holds 242 reactions.

124. Metabolism (Formation/Degradation) of LysGlnPhe
   2 H2O + Lysyl-Glutaminyl-Phenylalanine => glutamine + lysine + phenylalanine  (cytosol) Closed in the default model.

125. Metabolism (Formation/Degradation) of LysGluGlu
   2 H2O + Lysyl-Glutamyl-Glutamate => 2 glutamate + lysine  (cytosol) Closed in the default model.

126. Metabolism (Formation/Degradation) of LysLysLys
   2 H2O + Lysyl-Lysyl-Lysine => 3 lysine  (cytosol) Closed in the default model.

127. Metabolism (Formation/Degradation) of LysPheIle
   2 H2O + Lysyl-Phenylalanyl-Isoleucine => isoleucine + lysine + phenylalanine  (cytosol) Closed in the default model.

128. Metabolism (Formation/Degradation) of LysTrpArg
   2 H2O + Lysyl-Tryptophanyl-Arginine => arginine + lysine + tryptophan  (cytosol) Closed in the default model.

129. Metabolism (Formation/Degradation) of LystyrIle
   2 H2O + Lysyl-Tyrosyl-Isoleucine => isoleucine + lysine + tyrosine  (cytosol) Closed in the default model.

130. Metabolism (Formation/Degradation) of LysValPhe
   2 H2O + Lysyl-Valyl-Phenylalanine => lysine + phenylalanine + valine  (cytosol) Closed in the default model.

131. Metabolism (Formation/Degradation) of LysValTrp
   2 H2O + Lysyl-Valyl-Tryptophan => lysine + tryptophan + valine  (cytosol) Closed in the default model.

132. Metabolism (Formation/Degradation) of MetArgLeu
   2 H2O + Methionyl-Arginyl-Leucine => arginine + leucine + methionine  (cytosol) Closed in the default model.

133. Metabolism (Formation/Degradation) of MetAsntyr
   2 H2O + Methionyl-Asparaginyl-Tyrosine => asparagine + methionine + tyrosine  (cytosol) Closed in the default model.

134. Metabolism (Formation/Degradation) of MetGlntyr
   2 H2O + Methionyl-Glutaminyl-Tyrosine => glutamine + methionine + tyrosine  (cytosol) Closed in the default model.

135. Metabolism (Formation/Degradation) of MetGlyArg
   2 H2O + Methionyl-Glycyl-Arginine => arginine + glycine + methionine  (cytosol) Closed in the default model.

136. Metabolism (Formation/Degradation) of MetHisLys
   2 H2O + Methionyl-Histidyl-Lysine => histidine + lysine + methionine  (cytosol) Closed in the default model.

137. Metabolism (Formation/Degradation) of MetMetIle
   2 H2O + Methionyl-Methionyl-Isoleucine => isoleucine + 2 methionine  (cytosol) Closed in the default model.

138. Metabolism (Formation/Degradation) of MetPheArg
   2 H2O + Methionyl-Phenylalanyl-Arginine => arginine + methionine + phenylalanine  (cytosol) Closed in the default model.

139. Metabolism (Formation/Degradation) of MetTrpPhe
   2 H2O + Methionyl-Tryptophanyl-Phenylalanine => methionine + phenylalanine + tryptophan  (cytosol) Closed in the default model.

140. Metabolism (Formation/Degradation) of PheAsnMet
   2 H2O + Phenylalanyl-Asparaginyl-Methionine => asparagine + methionine + phenylalanine  (cytosol) Closed in the default model.

141. Metabolism (Formation/Degradation) of PheAsp
   H2O + Phenylalanyl-Aspartate => aspartate + phenylalanine  (cytosol) Closed in the default model.

142. Metabolism (Formation/Degradation) of PheGlnPhe
   2 H2O + Phenylalanyl-Glutaminyl-Phenylalanine => glutamine + 2 phenylalanine  (cytosol) Closed in the default model.

143. Metabolism (Formation/Degradation) of PheLeu
   H2O + Phenylalanyl-Leucine => leucine + phenylalanine  (cytosol) Closed in the default model.

144. Metabolism (Formation/Degradation) of PheLeuAsp
   2 H2O + Phenylalanyl-Leucyl-Aspartate => aspartate + leucine + phenylalanine  (cytosol) Closed in the default model.

145. Metabolism (Formation/Degradation) of PheLeuHis
   2 H2O + Phenylalanyl-Leucyl-Histidine => histidine + leucine + phenylalanine  (cytosol) Closed in the default model.

146. Metabolism (Formation/Degradation) of PheLysAla
   2 H2O + Phenylalanyl-Lysyl-Alanine => alanine + lysine + phenylalanine  (cytosol) Closed in the default model.

147. Metabolism (Formation/Degradation) of PheLysPro
   2 H2O + Phenylalanyl-Lysyl-Proline => lysine + phenylalanine + proline  (cytosol) Closed in the default model.

148. Metabolism (Formation/Degradation) of PhePhe
   H2O + Phenylalanyl-Phenylalanine => 2 phenylalanine  (cytosol) Closed in the default model.

149. Metabolism (Formation/Degradation) of PhePheAsn
   2 H2O + Phenylalanyl-Phenylalaninyl-Asparagine => asparagine + 2 phenylalanine  (cytosol) Closed in the default model.

150. Metabolism (Formation/Degradation) of PhePheThr
   2 H2O + Phenylalanyl-Phenylalaninyl-Threonine => 2 phenylalanine + threonine  (cytosol) Closed in the default model.

151. Metabolism (Formation/Degradation) of PheProArg
   2 H2O + Phenylalanyl-Prolyl-Arginine => arginine + phenylalanine + proline  (cytosol) Closed in the default model.

152. Metabolism (Formation/Degradation) of PheSerTrp
   2 H2O + Phenylalanyl-Seryl-Tryptophan => phenylalanine + serine + tryptophan  (cytosol) Closed in the default model.

153. Metabolism (Formation/Degradation) of PheThrLys
   2 H2O + Phenylalanyl-Threonyl-Lysine => lysine + phenylalanine + threonine  (cytosol) Closed in the default model.

154. Metabolism (Formation/Degradation) of PheTrpLeu
   2 H2O + Phenylalanyl-Tryptophanyl-Leucine => leucine + phenylalanine + tryptophan  (cytosol) Closed in the default model.

155. Metabolism (Formation/Degradation) of Phetyr
   H2O + Phenylalanyl-Tyrosine => phenylalanine + tyrosine  (cytosol) Closed in the default model.

156. Metabolism (Formation/Degradation) of PhetyrGln
   2 H2O + Phenylalanyl-Tyrosinyl-Glutamine => glutamine + phenylalanine + tyrosine  (cytosol) Closed in the default model.

157. Metabolism (Formation/Degradation) of PhetyrLys
   2 H2O + Phenylalanyl-Tyrosinyl-Lysine => lysine + phenylalanine + tyrosine  (cytosol) Closed in the default model.

158. Metabolism (Formation/Degradation) of ProArgAsp
   2 H2O + Prolyl-Arginyl-Aspartate => arginine + aspartate + proline  (cytosol) Closed in the default model.

159. Metabolism (Formation/Degradation) of ProArgCys
   2 H2O + Prolyl-Arginyl-Cysteine => arginine + cysteine + proline  (cytosol) Closed in the default model.

160. Metabolism (Formation/Degradation) of ProAsnCys
   2 H2O + Prolyl-Asparaginyl-Cysteine => asparagine + cysteine + proline  (cytosol) Closed in the default model.

161. Metabolism (Formation/Degradation) of ProCys
   H2O + Prolyl-Cysteine => cysteine + proline  (cytosol) Closed in the default model.

162. Metabolism (Formation/Degradation) of ProGlnPro
   2 H2O + Prolyl-Glutaminyl-Proline => glutamine + 2 proline  (cytosol) Closed in the default model.

163. Metabolism (Formation/Degradation) of ProGluLys
   2 H2O + Prolyl-Glutamatsyl-Lysine => glutamate + lysine + proline  (cytosol) Closed in the default model.

164. Metabolism (Formation/Degradation) of ProHis
   H2O + Prolyl-Histidine => histidine + proline  (cytosol) Closed in the default model.

165. Metabolism (Formation/Degradation) of ProHistyr
   2 H2O + Prolyl-Histidyl-Tyrosine => H+ + histidine + proline + tyrosine  (cytosol) Closed in the default model.

166. Metabolism (Formation/Degradation) of ProLeuArg
   2 H2O + Prolyl-Leucyl-Arginine => arginine + leucine + proline  (cytosol) Closed in the default model.

167. Metabolism (Formation/Degradation) of ProLysPro
   2 H2O + Prolyl-Lysyl-Proline => lysine + 2 proline  (cytosol) Closed in the default model.

168. Metabolism (Formation/Degradation) of ProPhe
   H2O + Prolyl-Phenylalanine => phenylalanine + proline  (cytosol) Closed in the default model.

169. Metabolism (Formation/Degradation) of ProProArg
   2 H2O + Prolyl-Prolyl-Arginine => arginine + 2 proline  (cytosol) Closed in the default model.

170. Metabolism (Formation/Degradation) of ProProPro
   2 H2O + Prolyl-Prolyl-Proline => 3 proline  (cytosol) Closed in the default model.

171. Metabolism (Formation/Degradation) of ProTrpLys
   2 H2O + Prolyl-Tryptophanyl-Lysine => lysine + proline + tryptophan  (cytosol) Closed in the default model.

172. Metabolism (Formation/Degradation) of ProTrpThr
   2 H2O + Prolyl-Tryptophanyl-Threonine => proline + threonine + tryptophan  (cytosol) Closed in the default model.

173. Metabolism (Formation/Degradation) of ProValGln
   2 H2O + Prolyl-Valyl-Glutamine => glutamine + proline + valine  (cytosol) Closed in the default model.

174. Metabolism (Formation/Degradation) of SerArgAla
   2 H2O + Seryl-Arginyl-Alanine => alanine + arginine + serine  (cytosol) Closed in the default model.

175. Metabolism (Formation/Degradation) of SerArgTrp
   2 H2O + Seryl-Arginyl-Tryptophan => arginine + serine + tryptophan  (cytosol) Closed in the default model.

176. Metabolism (Formation/Degradation) of SerCysArg
   2 H2O + Seryl-Cysteinyl-Arginine => arginine + cysteine + serine  (cytosol) Closed in the default model.

177. Metabolism (Formation/Degradation) of SerGlyGlu
   2 H2O + Seryl-Glycyl-Glutamate => glutamate + glycine + serine  (cytosol) Closed in the default model.

178. Metabolism (Formation/Degradation) of SerLysHis
   2 H2O + Seryl-Lysyl-Histidine => histidine + lysine + serine  (cytosol) Closed in the default model.

179. Metabolism (Formation/Degradation) of SerPheLys
   2 H2O + Seryl-Phenylalanyl-Lysine => lysine + phenylalanine + serine  (cytosol) Closed in the default model.

180. Metabolism (Formation/Degradation) of SerTrpHis
   2 H2O + Seryl-Tryptophanyl-Histidine => histidine + serine + tryptophan  (cytosol) Closed in the default model.

181. Metabolism (Formation/Degradation) of ThrArgtyr
   2 H2O + Threonyl-Arginyl-Tyrosine => arginine + threonine + tyrosine  (cytosol) Closed in the default model.

182. Metabolism (Formation/Degradation) of ThrAsntyr
   2 H2O + Threonyl-Asparaginyl-Tyrosine => asparagine + threonine + tyrosine  (cytosol) Closed in the default model.

183. Metabolism (Formation/Degradation) of ThrGlnGlu
   2 H2O + Threonyl-Glutaminyl-Glutamate => glutamate + glutamine + threonine  (cytosol) Closed in the default model.

184. Metabolism (Formation/Degradation) of ThrGlntyr
   2 H2O + Threonyl-Glutaminyl-Tyrosine => glutamine + threonine + tyrosine  (cytosol) Closed in the default model.

185. Metabolism (Formation/Degradation) of ThrHisHis
   2 H2O + Threonyl-Histidinyl-Histidine => 2 histidine + threonine  (cytosol) Closed in the default model.

186. Metabolism (Formation/Degradation) of ThrIleArg
   2 H2O + Threonyl-Isoleucyl-Arginine => arginine + isoleucine + threonine  (cytosol) Closed in the default model.

187. Metabolism (Formation/Degradation) of ThrMetArg
   2 H2O + Threonyl-Methionyl-Arginine => arginine + methionine + threonine  (cytosol) Closed in the default model.

188. Metabolism (Formation/Degradation) of ThrPheArg
   2 H2O + Threonyl-Phenylalanyl-Arginine => arginine + phenylalanine + threonine  (cytosol) Closed in the default model.

189. Metabolism (Formation/Degradation) of ThrSerArg
   2 H2O + Threonyl-Seryl-Arginine => arginine + serine + threonine  (cytosol) Closed in the default model.

190. Metabolism (Formation/Degradation) of ThrThrArg
   2 H2O + Threonyl-Threonyl-Arginine => arginine + 2 threonine  (cytosol) Closed in the default model.

191. Metabolism (Formation/Degradation) of ThrtyrMet
   2 H2O + Threonyl-Tyrosyl-Methionine => methionine + threonine + tyrosine  (cytosol) Closed in the default model.

192. Metabolism (Formation/Degradation) of TrpAlaPro
   2 H2O + Tryptophanyl-Alanyl-Proline => alanine + proline + tryptophan  (cytosol) Closed in the default model.

193. Metabolism (Formation/Degradation) of TrpArgAla
   2 H2O + Tryptophanyl-Arginyl-Alanine => alanine + arginine + tryptophan  (cytosol) Closed in the default model.

194. Metabolism (Formation/Degradation) of TrpAspAsp
   2 H2O + Tryptophanyl-Aspartyl-Aspartate => 2 aspartate + tryptophan  (cytosol) Closed in the default model.

195. Metabolism (Formation/Degradation) of TrpGlnGln
   2 H2O + Tryptophanyl-Glutaminyl-Glutamine => 2 glutamine + tryptophan  (cytosol) Closed in the default model.

196. Metabolism (Formation/Degradation) of TrpGluGly
   2 H2O + Tryptophanyl-Glutamyl-Glycine => glutamate + glycine + tryptophan  (cytosol) Closed in the default model.

197. Metabolism (Formation/Degradation) of TrpGluLeu
   2 H2O + Tryptophanyl-Glutamyl-Leucine => glutamate + leucine + tryptophan  (cytosol) Closed in the default model.

198. Metabolism (Formation/Degradation) of TrpGluPro
   2 H2O + Tryptophanyl-Glutamyl-Proline => glutamate + proline + tryptophan  (cytosol) Closed in the default model.

199. Metabolism (Formation/Degradation) of TrpGlutyr
   2 H2O + Tryptophanyl-Glutamyl-Tyrosine => glutamate + tryptophan + tyrosine  (cytosol) Closed in the default model.

200. Metabolism (Formation/Degradation) of TrpGlyVal
   2 H2O + Tryptophanyl-Glycyl-Valine => glycine + tryptophan + valine  (cytosol) Closed in the default model.

201. Metabolism (Formation/Degradation) of TrpHisMet
   2 H2O + Tryptophanyl-Histidyl-Methionine => histidine + methionine + tryptophan  (cytosol) Closed in the default model.

202. Metabolism (Formation/Degradation) of TrpIleLys
   2 H2O + Tryptophanyl-Isoleucyl-Lysine => isoleucine + lysine + tryptophan  (cytosol) Closed in the default model.

203. Metabolism (Formation/Degradation) of TrpIleTrp
   2 H2O + Tryptophanyl-Isoleucyl-Tryptophan => isoleucine + 2 tryptophan  (cytosol) Closed in the default model.

204. Metabolism (Formation/Degradation) of TrpLeuVal
   2 H2O + Tryptophanyl-Leucyl-Valine => leucine + tryptophan + valine  (cytosol) Closed in the default model.

205. Metabolism (Formation/Degradation) of TrpLys
   H2O + Tryptophanyl-Lysine => lysine + tryptophan  (cytosol) Closed in the default model.

206. Metabolism (Formation/Degradation) of TrpMetArg
   2 H2O + Tryptophanyl-Methionyl-Arginine => arginine + methionine + tryptophan  (cytosol) Closed in the default model.

207. Metabolism (Formation/Degradation) of TrpMetVal
   2 H2O + Tryptophanyl-Methionyl-Valine => methionine + tryptophan + valine  (cytosol) Closed in the default model.

208. Metabolism (Formation/Degradation) of TrpPhe
   H2O + Tryptophanyl-Phenylalanine => phenylalanine + tryptophan  (cytosol) Closed in the default model.

209. Metabolism (Formation/Degradation) of TrpProLeu
   2 H2O + Tryptophanyl-Prolyl-Leucine => leucine + proline + tryptophan  (cytosol) Closed in the default model.

210. Metabolism (Formation/Degradation) of TrpProVal
   2 H2O + Tryptophanyl-Prolyl-Valine => proline + tryptophan + valine  (cytosol) Closed in the default model.

211. Metabolism (Formation/Degradation) of TrpSertyr
   2 H2O + Tryptophanyl-Seryl-Tyrosine => serine + tryptophan + tyrosine  (cytosol) Closed in the default model.

212. Metabolism (Formation/Degradation) of TrpThrGlu
   2 H2O + Tryptophanyl-Threonyl-Glutamate => glutamate + threonine + tryptophan  (cytosol) Closed in the default model.

213. Metabolism (Formation/Degradation) of TrpThrIle
   2 H2O + Tryptophanyl-Threonyl-Isoleucine => isoleucine + threonine + tryptophan  (cytosol) Closed in the default model.

214. Metabolism (Formation/Degradation) of TrpThrtyr
   2 H2O + Tryptophanyl-Threonyl-Tyrosine => threonine + tryptophan + tyrosine  (cytosol) Closed in the default model.

215. Metabolism (Formation/Degradation) of TrptyrGln
   2 H2O + Tryptophanyl-Tyrosyl-Glutamine => glutamine + tryptophan + tyrosine  (cytosol) Closed in the default model.

216. Metabolism (Formation/Degradation) of Trptyrtyr
   2 H2O + Tryptophanyl-Tyrosyl-Tyrosine => tryptophan + 2 tyrosine  (cytosol) Closed in the default model.

217. Metabolism (Formation/Degradation) of TrpValAsp
   2 H2O + Tryptophanyl-Valyl-Aspartate => aspartate + tryptophan + valine  (cytosol) Closed in the default model.

218. Metabolism (Formation/Degradation) of TyrAla
   H2O + Tyrosyl-Alanine => alanine + tyrosine  (cytosol) Closed in the default model.

219. Metabolism (Formation/Degradation) of TyrAlaPhe
   2 H2O + Tyrosyl-Alaninyl-Phenylalanine => alanine + phenylalanine + tyrosine  (cytosol) Closed in the default model.

220. Metabolism (Formation/Degradation) of TyrArgGlu
   2 H2O + Tyrosyl-Arginyl-Glutamate => arginine + glutamate + tyrosine  (cytosol) Closed in the default model.

221. Metabolism (Formation/Degradation) of TyrArgSer
   2 H2O + Tyrosyl-Arginyl-Serine => arginine + serine + tyrosine  (cytosol) Closed in the default model.

222. Metabolism (Formation/Degradation) of TyrAspArg
   2 H2O + Tyrosyl-Aspartyl-Arginine => arginine + aspartate + tyrosine  (cytosol) Closed in the default model.

223. Metabolism (Formation/Degradation) of TyrCysGly
   2 H2O + Tyrosyl-Cysteinyl-Glycine => cysteine + glycine + tyrosine  (cytosol) Closed in the default model.

224. Metabolism (Formation/Degradation) of TyrCysThr
   2 H2O + Tyrosyl-Cysteinyl-Threonine => cysteine + threonine + tyrosine  (cytosol) Closed in the default model.

225. Metabolism (Formation/Degradation) of TyrGlu
   H2O + Tyrosyl-Glutamate => glutamate + tyrosine  (cytosol) Closed in the default model.

226. Metabolism (Formation/Degradation) of TyrLeuArg
   2 H2O + Tyrosyl-Leucyl-Arginine => arginine + leucine + tyrosine  (cytosol) Closed in the default model.

227. Metabolism (Formation/Degradation) of TyrPhetyr
   2 H2O + Tyrosyl-Phenylalanyl-Tyrosine => phenylalanine + 2 tyrosine  (cytosol) Closed in the default model.

228. Metabolism (Formation/Degradation) of TyrThr
   H2O + Tyrosyl-Threonine => threonine + tyrosine  (cytosol) Closed in the default model.

229. Metabolism (Formation/Degradation) of TyrTrpPhe
   2 H2O + Tyrosyl-Tryptophanyl-Phenylalanine => phenylalanine + tryptophan + tyrosine  (cytosol) Closed in the default model.

230. Metabolism (Formation/Degradation) of Tyrtyr
   H2O + Tyrosyl-Tyrosine => 2 tyrosine  (cytosol) Closed in the default model.

231. Metabolism (Formation/Degradation) of TyrValMet
   2 H2O + Tyrosyl-Valyl-Methionine => methionine + tyrosine + valine  (cytosol) Closed in the default model.

232. Metabolism (Formation/Degradation) of ValArgGly
   2 H2O + Valyl-Arginyl-Glycine => arginine + glycine + valine  (cytosol) Closed in the default model.

233. Metabolism (Formation/Degradation) of ValHisAsn
   2 H2O + Valyl-Histidyl-Asparagine => asparagine + histidine + valine  (cytosol) Closed in the default model.

234. Metabolism (Formation/Degradation) of ValLeuPhe
   2 H2O + Valyl-Leucyl-Phenylalanine => leucine + phenylalanine + valine  (cytosol) Closed in the default model.

235. Metabolism (Formation/Degradation) of ValLystyr
   2 H2O + Valyl-Lysyl-Tyrosine => lysine + tyrosine + valine  (cytosol) Closed in the default model.

236. Metabolism (Formation/Degradation) of ValPheArg
   2 H2O + Valyl-Phenylalanyl-Arginine => arginine + phenylalanine + valine  (cytosol) Closed in the default model.

237. Metabolism (Formation/Degradation) of ValProTrp
   2 H2O + Valyl-Prolyl-Tryptophan => proline + tryptophan + valine  (cytosol) Closed in the default model.

238. Metabolism (Formation/Degradation) of ValSerArg
   2 H2O + Valyl-Seryl-Arginine => arginine + serine + valine  (cytosol) Closed in the default model.

239. Metabolism (Formation/Degradation) of ValTrpPhe
   2 H2O + Valyl-Tryptophanyl-Phenylalanine => phenylalanine + tryptophan + valine  (cytosol) Closed in the default model.

240. Metabolism (Formation/Degradation) of ValTrpVal
   2 H2O + Valyl-Tryptophanyl-Valine => tryptophan + 2 valine  (cytosol) Closed in the default model.

241. Metabolism (Formation/Degradation) of ValVal
   H2O + Valyl-Valine => 2 valine  (cytosol) Closed in the default model.

242. Metabolism (Formation/Degradation) of TrpGlyAsp
   2 H2O + Tryptophanyl-Glycyl-Aspartate => aspartate + glycine + tryptophan  (cytosol) Closed in the default model.